Pantothenate and CoA biosynthesis in Saccharomyces cerevisiae S288C
Subsystem of Results_151012_glucose_0.25_iMM904_NADcorrected_1127_FTHFLm_YPD_g_m_n_c (tlawrence3/Tasmanian-Devil), a genome-scale metabolic model of Saccharomyces cerevisiae S288C. It holds 6 reactions and 5 genes.
The model file names no subsystems; reactions are grouped by the subsystem or pathway that their identifiers have in BiGG, VMH, KEGG or MetaCyc, so a group may be only a fragment of its pathway.

1. Acyl carrier protein synthase  mitochondrial, EC 3, 3.6.1.-
   Coenzyme_A => Pantetheine 4 phosphate + Adenosine 3 5 bisphosphate  (mitochondrion)
   Genes: PPT2

2. 2 dehydropantoate 2 reductase  mitochondrial, EC 1.1.1.169
   2_Dehydropantoate => R Pantoate  (mitochondrion)
   Genes: ILV5

3. Poylamine oxidase, EC 1.5.3.16
   N1_Acetylspermine => N1_Acetylspermidine + 3_Aminopropanal  (cytosol)
   Genes: FMS1

4. Polyamine oxidase
   N1_Acetylspermidine => 3_Aminopropanal + N_Acetylputrescine  (cytosol)
   Genes: FMS1

5. Aldehyde dehydrogenase  3 aminopropanal  NAD, EC 1.2.1, 1.2.1.19, 1.2.1.3
   3_Aminopropanal => beta_Alanine  (cytosol)
   Genes: ALD2 or ALD3

6. Poylamine oxidase, EC 1.5.3.16, 1.5.3.17
   Spermine => 3_Aminopropanal + Spermidine  (cytosol)
   Genes: FMS1

Genes: PPT2, ALD2, ALD3, ILV5, FMS1